SRR9275364.asm1 (Gibbons-Lab/2021_microbiome_course_data): Transport of unknown mechanism
Organism: an organism or community that the file does not name
5 reactions and 1 gene.
The model file names no subsystems; reactions are grouped by the subsystem or pathway that their identifiers have in BiGG, VMH, KEGG or MetaCyc, so a group may be only a fragment of its pathway.

1. Acetamide transport, extracellular (ADtr)
   Acetamide [extracellular space] → Acetamide [cytosol]

2. Release of biotin across the basolatral membrane (BTNTe)
   Biotin [cytosol] ⇌ Biotin [extracellular space]
   Genes: k141_35_4

3. DHPt
   4,5-dihydroxy-2,3-pentanedione [cytosol] → 4,5-dihydroxy-2,3-pentanedione [extracellular space]

4. IBTOLt
   Isobutanol [cytosol] → Isobutanol [extracellular space]

5. Transport of (R)-Pantothenate (PNTOte)
   (R)-Pantothenate [extracellular space] ⇌ (R)-Pantothenate [cytosol]